Chloroalkane and chloroalkene degradation in Campylobacter fetus subsp. fetus (strain 82-40)
Subsystem of Path2Models BMID000000141385, a genome-scale metabolic model of Campylobacter fetus subsp. fetus (strain 82-40). It holds 2 reactions and 3 genes.
The model assigns no subsystems; reactions are grouped by the KEGG pathway of their KEGG reaction, so a group may be only a fragment of its pathway. Arrows are two-way because the pipeline did not curate directions.

1. R05351 (MNXR16035_i), EC 1.1.1.-
   H(+) + NADH(2-) + acetyl-CoA(4-) <-> CoA + oxirane + NAD(+)  (intracellular)
   Genes: CFF8240_0977 or CFF8240_1285
   KEGG R05351

2. R09157 (MNXR18639_i), EC 3.8.1.-
   2 H2O + trichloroacetate <-> 4 H(+) + oxalate(2-) + 3 Cl(-)  (intracellular)
   Genes: CFF8240_1504
   KEGG R09157